One subsystem of SRR9274917.asm1 (Gibbons-Lab/2021_microbiome_course_data), a genome-scale metabolic model of an organism or community that the file does not name: 10 reactions and 1 gene.
The model file names no subsystems; reactions are grouped by the subsystem or pathway that their identifiers have in BiGG, VMH, KEGG or MetaCyc, so a group may be only a fragment of its pathway.

1. TNT nitroreductase 4 Hydroxylamino 2 6 dinitrotoluene
   H+ + 2 NADPH + 2 4 6 Trinitrotoluene → 4 Hydroxylamino 2 6 dinitrotoluene + H2O + 2 NADP+  (cytosol)
   Genes: k141_115_60

2. 2 4 6 dinitrotoluene meisenheimer dihydrideTNT derived hydroxylamines condensation
   4 Hydroxylamino 2 6 dinitrotoluene + 2 4 6 trinitrotoluene Meisenheimer dihydride complex → N N bis 3 5 dinitrotolyl amine + H2O + Nitrite  (cytosol)
   Genes: none (spontaneous)

3. N N bis 3 5 dinitrotolyl  amine extrusion pump
   N N bis 3 5 dinitrotolyl amine [cytosol] + H+ [periplasm] → N N bis 3 5 dinitrotolyl amine [extracellular space] + H+ [cytosol]

4. TNT nitroreductase 4 Hydroxylamino 2 6 dinitrotoluene
   H+ + 2 NADH + 2 4 6 Trinitrotoluene → 4 Hydroxylamino 2 6 dinitrotoluene + H2O + 2 NAD+  (cytosol)
   Genes: k141_115_60

5. TNT nitroreductase 2 Hydroxylamino 4 6 dinitrotoluene
   H+ + 2 NADPH + 2 4 6 Trinitrotoluene → 2 Hydroxylamino 4 6 dinitrotoluene + H2O + 2 NADP+  (cytosol)
   Genes: k141_115_60

6. 2 4 6 dinitrotoluene meisenheimer dihydrideTNT derived hydroxylamines condensation
   2 Hydroxylamino 4 6 dinitrotoluene + 2 4 6 trinitrotoluene Meisenheimer dihydride complex → N 2 methyl 3 5 dinitrophenyl 4 methyl 3 5 dinitroaniline + H2O + Nitrite  (cytosol)
   Genes: none (spontaneous)

7. N  2 methyl 3 5 dinitrophenyl  4 methyl 3 5 dinitroaniline extrusion pump
   N 2 methyl 3 5 dinitrophenyl 4 methyl 3 5 dinitroaniline [cytosol] + H+ [periplasm] → N 2 methyl 3 5 dinitrophenyl 4 methyl 3 5 dinitroaniline [extracellular space] + H+ [cytosol]

8. TNT nitroreductase 2 Hydroxylamino 4 6 dinitrotoluene
   H+ + 2 NADH + 2 4 6 Trinitrotoluene → 2 Hydroxylamino 4 6 dinitrotoluene + H2O + 2 NAD+  (cytosol)
   Genes: k141_115_60

9. TNT nitroreductase Meisenheimer monohydride complex forming
   H+ + NADPH + 2 2 4 6 Trinitrotoluene → NADP+ + 2 2 4 6 Trinitrotoluene Meisenheimer monohydride complex  (cytosol)

10. TNT nitroreductase Meisenheimer dihydride complex forming
   H+ + NADPH + 2 2 4 6 Trinitrotoluene Meisenheimer monohydride complex → NADP+ + 2 2 4 6 trinitrotoluene Meisenheimer dihydride complex  (cytosol)

Subsystem: Xenobiotic tolerance